Lactobacillus xiangfangensis strain LMG 26013 (Tjmoutinho/Lactobacillus), a genome-scale metabolic model of Lactiplantibacillus xiangfangensis: subsystems with one or two reactions
The model file names no subsystems; reactions are grouped by the subsystem or pathway that their identifiers have in BiGG, VMH, KEGG or MetaCyc, so a group may be only a fragment of its pathway.

Biosynthesis of siderophore group nonribosomal peptides
1. Isochorismate pyruvate-hydrolase, EC 3.3.2.1
   H2O + Isochorismate -> Pyruvate + 2,3-Dihydroxy-2,3-dihydrobenzoate  (cytosol)
   Genes: 942150_._3_._peg_._675

Limonene and pinene degradation
1. trans-2-Methyl-5-isopropylhexa-2,5-dienal dehydrogenase, EC 1.2.1.-
   H2O + NAD + trans-2-Methyl-5-isopropylhexa-2,5-dienal <-> NADH + 2 H+ + trans-2-Methyl-5-isopropylhexa-2,5-dienoic acid  (cytosol)
   Genes: 942150_._3_._peg_._1604
2. cis-2-Methyl-5-isopropylhexa-2,5-dienal dehydrogenase, EC 1.2.1.-
   H2O + NAD + cis-2-Methyl-5-isopropylhexa-2,5-dienal <-> NADH + 2 H+ + cis-2-Methyl-5-isopropylhexa-2,5-dienoic acid  (cytosol)
   Genes: 942150_._3_._peg_._1604

S-adenosyl-L-methionine cycle I
1. S-ribosylhomocysteine lyase, EC 4.4.1.21
   S-Ribosylhomocysteine -> Homocysteine + 4-5-dihydroxy-2-3-pentanedione  (cytosol)
   Genes: 942150_._3_._peg_._225

superpathway of purines degradation in plants
1. Guanosine aminohydrolase, EC 3.5.4.15
   H2O + H+ + Guanosine <-> NH3 + Xanthosine  (cytosol)
   Genes: 942150_._3_._peg_._1581

homospermidine biosynthesis
1. Spermidine:putrescine 4-aminobutyltransferase (propane-1,3-diamine-forming), EC 2.5.1.44, 2.5.1.45
   Putrescine + Spermidine <-> 1,3-Propanediamine + Homospermidine  (cytosol)
   Genes: 942150_._3_._peg_._1642

(aminomethyl)phosphonate degradation
1. diphosphate phosphohydrolase, EC 3.6.1.1
   H2O + PPi -> 2 Phosphate + H+  (cytosol)
   Genes: 942150_._3_._peg_._692

Tropane, piperidine and pyridine alkaloid biosynthesis
1. Putrescine:putrescine 4-aminobutyltransferase (ammonia-forming), EC 2.5.1.44
   2 Putrescine <-> NH3 + Homospermidine  (cytosol)
   Genes: 942150_._3_._peg_._1642

beta-Alanine metabolism
1. N-Acetyl-beta-alanine amidohydrolase, EC 3.5.1.21
   H2O + N-Acetyl-beta-alanine <-> Acetate + beta-Alanine  (cytosol)
   Genes: 942150_._3_._peg_._352
2. beta-alanyl-CoA ammonia-lyase (acryloyl-CoA-forming), EC 4.3.1.6
   beta-Alanyl-CoA <-> NH3 + Acrylyl-CoA  (cytosol)
   Genes: 942150_._3_._peg_._223

Inositol phosphate metabolism
1. 1D-myo-Inositol 1-phosphate phosphohydrolase, EC 3.1.3.25
   H2O + Inositol 1-phosphate -> Phosphate + L-Inositol  (cytosol)
   Genes: 942150_._3_._peg_._27
2. 1D-myo-Inositol 4-phosphate phosphohydrolase, EC 3.1.3.25
   H2O + Inositol 4-phosphate -> Phosphate + L-Inositol  (cytosol)
   Genes: 942150_._3_._peg_._27

pyruvate fermentation to opines
1. N-(D-1-carboxyethyl)-beta-alanine:NAD+ oxidoreductase (beta-alanine-forming), EC 1.5.1.26
   H2O + NAD + beta-Alanopine <-> NADH + Pyruvate + H+ + beta-Alanine  (cytosol)
   Genes: 942150_._3_._peg_._718

L-proline biosynthesis II (from arginine)
1. L-Citrulline N5-carbamoyldihydrolase, EC 3.5.1.20
   H2O + 2 H+ + Citrulline <-> CO2 + NH3 + Ornithine  (cytosol)
   Genes: 942150_._3_._peg_._1605 or 942150_._3_._peg_._2559

poly(ribitol phosphate) wall teichoic acid biosynthesis I (B. subtilis)
1. UDP-N-acetyl-D-mannosamine:N-acetyl-beta-D-glucosaminyldiphosphoundecaprenol beta-1,4-N-acetylmannosaminyltransferase, EC 2.4.1.187
   UDP-N-acetyl-D-mannosamine + Undecaprenyl diphospho N-acetyl-glucosamine <-> UDP + N-Acetyl-beta-D-mannosaminyl-1,4-N-acetyl-D- glucosaminyldiphosphoundecaprenol  (cytosol)
   Genes: 942150_._3_._peg_._350

fructan biosynthesis
1. sucrose:sucrose 1'-beta-D-fructosyltransferase, EC 2.4.1.99
   2 Sucrose <-> D-Glucose + 1F-beta-D-Fructosylsucrose  (cytosol)
   Genes: 942150_._3_._peg_._349 or 942150_._3_._peg_._945

glycerol degradation I
1. glycerol transport in/out via diffusion reversible
   Glycerol [cytosol] <-> Glycerol [extracellular]
   Genes: 942150_._3_._peg_._2588 or 942150_._3_._peg_._358 or 942150_._3_._peg_._875

citrate lyase activation
1. ATP:3'-dephospho-CoA 5-triphosphoribosyltransferase, EC 2.4.2.52, 2.7.8.25
   ATP + Dephospho-CoA <-> Adenine + 2'-(5''-triphosphoribosyl)-3'-dephospho-CoA  (cytosol)
   Genes: 942150_._3_._peg_._1485

Clavulanic acid biosynthesis
1. rxn03762, EC 2.5.1.66
   L-Arginine + Glyceraldehyde3-phosphate <-> Phosphate + H+ + L-N2-(2-Carboxyethyl)arginine  (cytosol)
   Genes: 942150_._3_._peg_._1474 or 942150_._3_._peg_._2854

Synthesis and degradation of ketone bodies
1. acetyl-CoA:acetoacetyl-CoA C-acetyltransferase (thioester-hydrolysing, carboxymethyl-forming), EC 2.3.3.10, 4.1.3.5
   H2O + Acetyl-CoA + Acetoacetyl-CoA -> CoA + H+ + HMG-CoA  (cytosol)
   Genes: 942150_._3_._peg_._841

Phenylalanine, tyrosine and tryptophan biosynthesis
1. Shikimate:NADP+ 3-oxidoreductase, EC 1.1.1.25, 1.1.1.282
   NADP + Shikimate <-> NADPH + H+ + 3-Dehydroshikimate  (cytosol)
   Genes: 942150_._3_._peg_._1922
2. 3-Dehydroquinate hydro-lyase, EC 4.2.1.10
   5-Dehydroquinate -> H2O + 3-Dehydroshikimate  (cytosol)
   Genes: 942150_._3_._peg_._1920

1,3-propanediol biosynthesis (engineered)
1. D-glucose transport in via proton symport
   D-Glucose [extracellular] + H+ [extracellular] <-> D-Glucose [cytosol] + H+ [cytosol]
   Genes: 942150_._3_._peg_._2330

Arachidonic acid metabolism
1. Glutathione: 15-HPETE oxidoreductase, EC 1.11.1.9
   2 GSH + 15(S)-HPETE <-> H2O + Oxidized glutathione + 15(S)-HETE  (cytosol)
   Genes: 942150_._3_._peg_._2665
2. Glutathione: 5-HPETE oxidoreductase, EC 1.11.1.9
   2 GSH + 5(S)-HPETE <-> H2O + Oxidized glutathione + 5-HETE  (cytosol)
   Genes: 942150_._3_._peg_._2665

Ether lipid metabolism
1. rxn07261, EC 2.7.8.1
   CMP + 2 H+ + Plasmenylethanolamine <-> CDPethanolamine + 1-Alkenyl-2-acylglycerol  (cytosol)
   Genes: 942150_._3_._peg_._70
2. CDPethanolamine:1-alkyl-2-acylglycerol ethanolaminephosphotransferase, EC 2.7.8.1
   CDPethanolamine + 1-Alkyl-2-acylglycerol <-> CMP + 2 H+ + 1-Alkyl-2-acylglycerophosphoethanolamine  (cytosol)
   Genes: 942150_._3_._peg_._70

Lipoic acid metabolism
1. ATP:lipoate adenylyltransferase, EC 2.7.7.63
   ATP + Lipoate <-> PPi + Lipoyl-AMP  (cytosol)
   Genes: 942150_._3_._peg_._1651

succinoglycan biosynthesis
1. UDP galactose:undecaprenyl-phosphate galactose phosphotransferase, EC 2.7.8.6
   UDP-galactose + Undecaprenylphosphate <-> UMP + alpha-D-Galactosyl-diphosphoundecaprenol  (cytosol)
   Genes: 942150_._3_._peg_._1041

Selenocompound metabolism
1. selenophosphate:L-seryl-tRNASec selenium transferase, EC 2.9.1.1
   H+ + Selenophosphate + L-Seryl-tRNA(Sec) <-> Phosphate + L-Selenocysteinyl-tRNA(Sec)  (cytosol)
   Genes: 942150_._3_._peg_._206

Polycyclic aromatic hydrocarbon degradation
1. rxn03921, EC 1.2.1.-
   H2O + NAD + 1-Hydroxy-2-naphthaldehyde <-> NADH + 2 H+ + 1-Hydroxy-2-naphthoate  (cytosol)
   Genes: 942150_._3_._peg_._1604
2. 2-formylbenzoate:NAD+ oxidoreductase, EC 1.2.1.78
   H2O + NAD + o-Formylbenzoic acid <-> NADH + 2 H+ + Phthalate  (cytosol)
   Genes: 942150_._3_._peg_._1604

Chloroalkane and chloroalkene degradation
1. trans-3-Chloro-2-propene-1-ol:NAD+ oxidoreductase, EC 1.1.1.1
   NAD + trans-3-Chloro-2-propene-1-ol <-> NADH + H+ + 3-Chloroallyl aldehyde  (cytosol)
   Genes: 942150_._3_._peg_._1245 or 942150_._3_._peg_._2021 or 942150_._3_._peg_._2755 or 942150_._3_._peg_._680
2. cis-3-Chloro-2-propene-1-ol:NAD+ oxidoreductase, EC 1.1.1.1
   NAD + cis-3-Chloro-2-propene-1-ol <-> NADH + H+ + cis-3-Chloroallyl aldehyde  (cytosol)
   Genes: 942150_._3_._peg_._1245 or 942150_._3_._peg_._2021 or 942150_._3_._peg_._2755 or 942150_._3_._peg_._680

Flavone and flavonol biosynthesis
1. S-Adenosyl-L-methionine:5,7,4'-trihydroxyflavone 4'-O-methyltransferase, EC 2.1.1.75
   S-Adenosyl-L-methionine + Apigenin <-> S-Adenosyl-homocysteine + H+ + Acacetin  (cytosol)
   Genes: 942150_._3_._peg_._1999

Butanoate metabolism
1. (R)-Acetoin racemase, EC 5.1.2.4
   ACTN <-> (S)-Acetoin  (cytosol)
   Genes: 942150_._3_._peg_._1946 or 942150_._3_._peg_._543

rubber biosynthesis
1. Farnesyl diphosphate:Isopentenyl diphosphate farnesyl cistransferase, EC 2.5.1.-
   Isopentenyldiphosphate + Farnesyldiphosphate -> PPi + H+ + trans,trans,cis-Geranylgeranyl diphosphate  (cytosol)
   Genes: 942150_._3_._peg_._826

Nitrogen metabolism
1. nitrite:NADP+ oxidoreductase, EC 1.7.1.2, 1.7.1.3
   H2O + NADP + Nitrite <-> NADPH + H+ + Nitrate  (cytosol)
   Genes: 942150_._3_._peg_._1158

sophoraflavanone G biosynthesis
1. dimethylallyl-diphosphate:leachianone-G 2''-dimethylallyltransferase, EC 2.5.1.71
   DMAPP + Leachianone G <-> PPi + H+ + Sophoraflavanone G  (cytosol)
   Genes: 942150_._3_._peg_._493

Fatty Acid Degradation
1. primary_alcohol:NAD+ oxidoreductase, EC 1.1.1.1, 1.1.1.71
   NAD + 1-Alcohol <-> NADH + H+ + RCHO  (cytosol)
   Genes: 942150_._3_._peg_._1245 or 942150_._3_._peg_._2021 or 942150_._3_._peg_._2755 or 942150_._3_._peg_._680
2. Acetyl-CoA:acetyl-CoA C-acetyltransferase, EC 2.3.1.9
   2 Acetyl-CoA -> CoA + Acetoacetyl-CoA  (cytosol)

heterolactic fermentation
1. rxn11040, EC 1.1.1.343, 1.1.1.44
   NAD + 6-Phospho-D-gluconate <-> NADH + CO2 + D-Ribulose5-phosphate  (cytosol)
   Genes: 942150_._3_._peg_._1024 or 942150_._3_._peg_._2540

ATP biosynthesis
1. F(1)-ATPase, EC 3.6.3.14, 7.1.2.2
   ADP [cytosol] + Phosphate [cytosol] + 4 H+ [extracellular] <-> H2O [cytosol] + ATP [cytosol] + 3 H+ [cytosol]
   Genes: 942150_._3_._peg_._1475 and 942150_._3_._peg_._1476 and 942150_._3_._peg_._1477 and 942150_._3_._peg_._1478

D-Alanine metabolism
1. alanine racemase, EC 5.1.1.1
   L-Alanine <-> D-Alanine  (cytosol)
   Genes: 942150_._3_._peg_._2868
2. D-AlanineD-Alanine ligase (ADP-forming), EC 6.3.2.4
   ATP + 2 D-Alanine -> ADP + Phosphate + H+ + Ala-Ala  (cytosol)

Citrate cycle (TCA cycle)
1. (S)-malate hydro-lyase (fumarate-forming), EC 4.2.1.2
   L-Malate <-> H2O + Fumarate  (cytosol)
   Genes: 942150_._3_._peg_._2426

Lipopolysaccharide biosynthesis
1. CTP:3-deoxy-D-manno-octulosonate cytidylyltransferase, EC 2.7.7.38
   CTP + KDO -> PPi + H+ + CMP-KDO  (cytosol)
   Genes: 942150_._3_._peg_._825

superpathway of methylglyoxal degradation
1. D-lactate dehydrogenase, EC 1.1.-.-, 1.1.2.4, 1.1.5.-
   D-Lactate + Ubiquinone-8 -> Pyruvate + Ubiquinol-8  (cytosol)
   Genes: 942150_._3_._peg_._140 or 942150_._3_._peg_._832

aerobic respiration I (cytochrome c)
1. dihydronicotinamide adenine dinucleotide-coenzyme Q reductase, EC 1.6.5.2, 1.6.5.3, 1.6.5.9
   NADH + H+ + Ubiquinone-8 -> NAD + Ubiquinol-8  (cytosol)
   Genes: 942150_._3_._peg_._2728

dibenzothiophene desulfurization
1. 2'-hydroxybiphenyl-2-sulfinate sulfohydrolase, EC 3.13.1.3
   H2O + 2'-Hydroxybiphenyl-2-sulfinate <-> Sulfite + 2-Biphenylol  (cytosol)
   Genes: 942150_._3_._peg_._2632 or 942150_._3_._peg_._2643

lactose degradation II
1. 3-Ketolactose galactohydrolase, EC 3.2.1.23
   H2O + 3-Ketolactose <-> beta-D-Glucose + 3-Keto-beta-D-galactose  (cytosol)
   Genes: 942150_._3_._peg_._1895 or 942150_._3_._peg_._1901 or 942150_._3_._peg_._2558

Carotenoid biosynthesis
1. violaxanthin-neoxanthin isomerase (epoxide-opening), EC 5.3.99.9
   Violaxanthin <-> Neoxanthin  (cytosol)
   Genes: 942150_._3_._peg_._1995 or 942150_._3_._peg_._321
2. violaxanthin-neoxanthin isomerase (epoxide-opening), EC 5.3.99.9
   9'-cis-Neoxanthin <-> 9-cis-Violaxanthin  (cytosol)
   Genes: 942150_._3_._peg_._1995 or 942150_._3_._peg_._321

Cyanoamino acid metabolism
1. (Z)-phenylacetaldehyde-oxime hydro-lyase, EC 4.99.1.7
   (Z)-Phenylacetaldehyde oxime <-> H2O + Benzyl cyanide  (cytosol)
   Genes: 942150_._3_._peg_._2868

ophiobolin F biosynthesis
1. geranylgeranyl-diphosphate:isopentenyl-diphosphate transtransferase, EC 2.5.1.81
   Isopentenyldiphosphate + Geranylgeranyl diphosphate -> PPi + H+ + pendp  (cytosol)
   Genes: 942150_._3_._peg_._2455 or 942150_._3_._peg_._2454

Metabolism of xenobiotics by cytochrome P450
1. Trichloroethanol:NAD+ oxidoreductase, EC 1.1.1.1
   NADH + H+ + Chloral hydrate <-> H2O + NAD + Trichloroethanol  (cytosol)
   Genes: 942150_._3_._peg_._1245 or 942150_._3_._peg_._2021 or 942150_._3_._peg_._2755 or 942150_._3_._peg_._680

Glycerolipid metabolism
1. ATP:glycerol 3-phosphotransferase, EC 2.7.1.30
   ATP + Glycerol <-> ADP + H+ + Glycerol-3-phosphate  (cytosol)
   Genes: 942150_._3_._peg_._170 or 942150_._3_._peg_._1937
2. Glycerol:NAD+ oxidoreductase, EC 1.1.1.-, 1.1.1.1, 1.1.1.21
   NAD + Glycerol <-> NADH + H+ + D-Glyceraldehyde  (cytosol)
   Genes: 942150_._3_._peg_._1245 or 942150_._3_._peg_._2021 or 942150_._3_._peg_._2755 or 942150_._3_._peg_._680

Ascorbate and aldarate metabolism
1. rxn07493, EC 2.7.7.-, 2.7.7.69
   Phosphate + H+ + GDP-L-galactose <-> GDP + L-Galactose 1-phosphate  (cytosol)
   Genes: 942150_._3_._peg_._722

Glycosphingolipid biosynthesis - ganglio series
1. CMP-N-acetylneuraminate:alpha-N-acetylneuraminyl-2,3-beta-D-galactoside alpha-2,8-N-acetylneuraminyltransferase, EC 2.4.99.8
   CMP-N-acetylneuraminate + GM3 <-> CMP + H+ + GD3  (cytosol)
   Genes: 942150_._3_._peg_._524
2. D-Galactosyl-N-acetyl-D-galactosaminyl-(N-acetylneuraminyl)-D- galactosyl-D-glucosylceramide galactohydrolase, EC 3.2.1.23
   H2O + GM1 <-> Galactose + GM2  (cytosol)
   Genes: 942150_._3_._peg_._1895 or 942150_._3_._peg_._1901 or 942150_._3_._peg_._2558

Benzoate degradation
1. 4-Carboxymuconolactone carboxy-lyase, EC 4.1.1.44
   H+ + 4-Carboxymuconolactone -> CO2 + 3-oxoadipate-enol-lactone  (cytosol)
   Genes: 942150_._3_._peg_._2918
2. 4-hydroxybenzoate,NADH:oxygen oxidoreductase (1-hydroxylating, decarboxylating), EC 1.14.13.64
   H2O + NAD + CO2 + Quinol -> NADH + O2 + 2 H+ + 4-Hydroxybenzoate  (cytosol)

L-methionine salvage from L-homocysteine
1. S-methylmethionine homocysteine transmethylase, EC 2.1.1.10
   Homocysteine + S-Methyl-L-methionine <-> 2 L-Methionine + H+  (cytosol)
   Genes: 942150_._3_._peg_._2160

Zeatin biosynthesis
1. 2-Isopentenyl-diphosphate:ATP delta2-isopentenyltransferase, EC 2.5.1.-, 2.5.1.112
   ATP + DMAPP <-> PPi + H+ + Isopentenyl-ATP  (cytosol)
   Genes: 942150_._3_._peg_._1139
2. 2-Isopentenyl-diphosphate:ADP delta2-isopentenyltransferase, EC 2.5.1.-, 2.5.1.112
   ADP + DMAPP <-> PPi + H+ + Isopentenyl-ADP  (cytosol)
   Genes: 942150_._3_._peg_._1139

L-lysine biosynthesis V
1. rxn04658, EC 1.2.1.-
   NADPH + H+ + N2-Acetyl-L-aminoadipyl-delta-phosphate -> NADP + Phosphate + N2-Acetyl-L-aminoadipate semialdehyde  (cytosol)
   Genes: 942150_._3_._peg_._1604

Drug metabolism - other enzymes
1. 5-fluorouridine monophosphate:diphosphate phospho-alpha-D-ribosyl-transferase, EC 2.4.2.10
   PRPP + 5-FU <-> PPi + 5-Fluorouridine monophosphate  (cytosol)
   Genes: 942150_._3_._peg_._989
2. 5'-deoxy-5-fluorocytidine aminohydrolase, EC 3.5.4.5
   H2O + H+ + 5'-Deoxy-5-fluorocytidine <-> NH3 + Doxifluridine  (cytosol)
   Genes: 942150_._3_._peg_._521

Styrene degradation
1. AMID5, EC 3.5.1.4
   H2O + Acrylamide -> NH3 + Acrylate  (cytosol)
   Genes: 942150_._3_._peg_._2802

C5-Branched dibasic acid metabolism
1. methyloxaloacetate carboxy-lyase (2-oxobutanoate-forming), EC 4.1.1.3
   CO2 + 2-Oxobutyrate <-> H+ + Methyloxaloacetate  (cytosol)
   Genes: 942150_._3_._peg_._593

Tyrosine metabolism
1. 4-Hydroxyphenylpyruvate:oxygen oxidoreductase (decarboxylating), EC 1.2.3.13
   O2 + 2 p-hydroxyphenylpyruvate <-> 2 CO2 + 2 4-Hydroxyphenylacetate  (cytosol)
   Genes: 942150_._3_._peg_._1293
2. 3,4-Dihydroxyphenylethyleneglycol:NAD+ oxidoreductase, EC 1.1.1.1
   NAD + 3,4-Dihydroxyphenylethyleneglycol <-> NADH + H+ + 3,4-Dihydroxymandelaldehyde  (cytosol)
   Genes: 942150_._3_._peg_._1245 or 942150_._3_._peg_._2021 or 942150_._3_._peg_._2755 or 942150_._3_._peg_._680

sedoheptulose bisphosphate bypass
1. ATP:Sedoheptulose 7-phosphate 1-phosphotransferase, EC 2.7.1.11
   ATP + Sedoheptulose7-phosphate <-> ADP + H+ + Sedoheptulose 1,7-bisphosphate  (cytosol)
   Genes: 942150_._3_._peg_._742 or (942150_._3_._peg_._2145 or 942150_._3_._peg_._2497)

pentose phosphate pathway (oxidative branch) I
1. D-glucose-6-phosphate:NADP+ 1-oxidoreductase, EC 1.1.1.363, 1.1.1.49
   NADP + D-glucose-6-phosphate <-> NADPH + H+ + 6-phospho-D-glucono-1-5-lactone  (cytosol)
   Genes: 942150_._3_._peg_._444

superpathway of pentose and pentitol degradation
1. D-Arabinonate hydro-lyase, EC 4.2.1.5
   D-Arabinonate <-> H2O + 2-Dehydro-3-deoxy-D-xylonate  (cytosol)
   Genes: 942150_._3_._peg_._2610

L-leucine degradation I
1. 4-methyl-2-oxopentanoate:NAD+ oxidoreductase (CoA-mehtylpropanoylating), EC 1.2.1.25
   NAD + CoA + 4MOP -> NADH + CO2 + Isovaleryl-CoA  (cytosol)

enterobacterial common antigen biosynthesis
1. UDP-N-acetyl-D-glucosamine:undecaprenyl-phosphate N-acetyl-D-glucosamine phosphotransferase, EC 2.7.8.33
   UDP-N-acetylglucosamine + Undecaprenylphosphate -> UMP + Undecaprenyl diphospho N-acetyl-glucosamine  (cytosol)

superpathway of ergosterol biosynthesis I
1. Squalene synthase, EC 2.5.1.21
   NADP + 2 PPi + H+ + Supraene -> NADPH + 2 Farnesyldiphosphate  (cytosol)

L-isoleucine degradation I
1. (S)-3-methyl-2-oxopentanoate:NAD+ 2-oxidoreductase (CoA-methylbutanoylating), EC 1.2.1.-, 1.2.1.25
   NAD + CoA + 3MOP -> NADH + CO2 + 2-Methylbutyryl-CoA  (cytosol)